One subsystem of AGORA2 Escherichia coli DEC6E, a genome-scale metabolic model of Escherichia coli DEC6E, version 2.01: 15 reactions and 22 genes.

reaction | equation | compartment | EC | gene rule | PMID
4-amino-5-hydroxymethyl-2-methylpyrimidine synthetase | 5-amino-1-(5-phospho-D-ribosyl)imidazole + H2O → 4-Amino-5-hydroxymethyl-2-methylpyrimidine + glycolaldehyde + 0.5 O2 + phosphate | cytosol | - | BB92_RS02435 | -
hydroxymethylpyrimidine kinase (ATP) | 4-Amino-5-hydroxymethyl-2-methylpyrimidine + ATP → 4-Amino-2-methyl-5-phosphomethylpyrimidine + ADP + H+ | cytosol | 2.7.1.49 | BB92_RS11790 | -
phosphomethylpyrimidine kinase | 4-Amino-2-methyl-5-phosphomethylpyrimidine + ATP → 2-Methyl-4-amino-5-hydroxymethylpyrimidine diphosphate + ADP | cytosol | 2.7.4.7 | 868164.3.2526_18.peg | -
thiamine-phosphate diphosphorylase | 2-Methyl-4-amino-5-hydroxymethylpyrimidine diphosphate + 4-Methyl-5-(2-phosphoethyl)-thiazole + H+ → Diphosphate + Thiamin monophosphate | cytosol | 2.5.1.3 | BB92_RS02440 | -
Thiamin Phosphatase | H2O + Thiamin monophosphate → phosphate + Thiamin | cytosol | 3.1.3.1, 3.1.3.100, 3.1.3.2 | WP_001336489.1 | -
thiamine kinase | ATP + Thiamin → ADP + H+ + Thiamin monophosphate | cytosol | 2.7.1.89 | WP_001116592.1 or BB92_RS17250 | -
thiamine-phosphate kinase | ATP + Thiamin monophosphate → ADP + Thiamine diphosphate | cytosol | 2.7.4.16 | BB92_RS21030 or WP_000742109.1 | -
Thiamine-phosphate diphosphorylase | 2-Methyl-4-amino-5-hydroxymethylpyrimidine diphosphate + 4-Methyl-5-[2-(phosphonooxy)ethyl]-1,3-thiazole-2-carboxylate + 2 H+ ⇌ CO2 + Diphosphate + Thiamin monophosphate | cytosol | - | 868164.3.4556_5.peg | -
thiaminase | H2O + Thiamin → 4-Amino-5-hydroxymethyl-2-methylpyrimidine + 4-Methyl-5-(2-hydroxyethyl)-thiazole + H+ | cytosol | 3.5.99.2 | WP_001237085.1 or WP_000766900.1 or BB92_RS19975 | -
hydroxyethylthiazole kinase | 4-Methyl-5-(2-hydroxyethyl)-thiazole + ATP → 4-Methyl-5-(2-phosphoethyl)-thiazole + ADP + H+ | cytosol | 2.7.1.50 | WP_001195638.1 or BB92_RS11785 | -
4-amino-2-methyl-5-phosphomethylpyrimidine synthetase | 5-amino-1-(5-phospho-D-ribosyl)imidazole + H2O + NAD+ → 4-Amino-2-methyl-5-phosphomethylpyrimidine + 2 Formate + 3 H+ + NADH | cytosol | - | - | -
4-amino-2-methyl-5-phosphomethylpyrimidine synthetase | 5-amino-1-(5-phospho-D-ribosyl)imidazole + S-Adenosyl-L-methionine → 4-Amino-2-methyl-5-phosphomethylpyrimidine + carbon monoxide + 5-Deoxyadenosine + Formate + 2 H+ + L-methionine | cytosol | - | 868164.3.4557_16.peg | -
tRNA uracil 4-sulfurtransferase | Adenylyl-[ThiS protein] + S-sulfanylcysteine-[IscS protein] + NADPH ⇌ AMP + HS-[IscS protein] + NADP+ + Thiocarboxy-[ThiS protein] | cytosol | - | 868164.3.385_21.peg | -
Thiazole synthase | 1-deoxy-D-xylulose 5-phosphate + Iminoglycine + Thiocarboxy-[ThiS protein] ⇌ 2-[(2R,5Z)-2-Carboxy-4-methylthiazol-5(2H)-ylidene]ethyl phosphate + 2 H2O + H+ + [ThiS protein] | cytosol | - | 868164.3.4553.peg | -
thiazole phosphate synthesis | ATP + L-cysteine + 1-deoxy-D-xylulose 5-phosphate + L-tyrosine → 4-Hydroxy-benzyl alcohol + 4-Methyl-5-(2-phosphoethyl)-thiazole + L-alanine + AMP + CO2 + H2O + H+ + Diphosphate | cytosol | - | BB92_RS02455 and BB92_RS02450 and unknown gene and BB92_RS02445 and WP_000577988.1 and unknown gene | -

Subsystem: Thiamine metabolism